# Tryptophan metabolism - Weissella ceti WS105
KEGG pathway wci00380
Organism: Weissella ceti WS105 (Prokaryotes > Bacteria > Bacilli > Weissella)
Projected from a reference pathway through KEGG orthologs, so not all of it need apply to this organism.
Class: Metabolism > Amino acid metabolism

Reactions
  2-Oxoadipate => Glutaryl-CoA. 2-Oxoadipate + CoA + NAD+ <=> Glutaryl-CoA + CO2 + NADH + H+ (R01933, EC 1.2.1.-). Catalysed by dihydrolipoyl dehydrogenase: WS105_0717.
  Acetoacetyl-CoA => Acetyl-CoA. 2 Acetyl-CoA <=> CoA + Acetoacetyl-CoA (R00238, EC 2.3.1.9). Catalysed by acetyl-CoA C-acetyltransferase: WS105_0706.
